# Cardiolipin Biosynthesis CL(i-14:0/a-13:0/i-19:0/i-17:0) (SMP0061076, PW062027)

Organism: Homo sapiens
Category: Disease

## Summary
Cardiolipin (CL) is an important component of the inner mitochondrial membrane where it constitutes about 20% of the total lipid composition. It is essential for the optimal function of numerous enzymes that are involved in mitochondrial energy metabolism. (Wikipedia) Cardiolipin biosynthesis occurs mainly in the mitochondria, but there also exists an alternative synthesis route for CDP-diacylglycerol that takes place in the endoplasmic reticulum. This second route may supplement this pathway. All membrane-localized enzymes are coloured dark green in the image. First, dihydroxyacetone phosphate (or glycerone phosphate) from glycolysis is used by the cytosolic enzyme glycerol-3-phosphate dehydrogenase [NAD(+)] to synthesize sn-glycerol 3-phosphate. Second, the mitochondrial outer membrane enzyme glycerol-3-phosphate acyltransferase esterifies an acyl-group to the sn-1 position of sn-glycerol 3-phosphate to form 1-acyl-sn-glycerol 3-phosphate (lysophosphatidic acid or LPA). Third, the enzyme 1-acyl-sn-glycerol-3-phosphate acyltransferase converts LPA into phosphatidic acid (PA or 1,2-diacyl-sn-glycerol 3-phosphate) by esterifying an acyl-group to the sn-2 position of the glycerol backbone. PA is then transferred to the inner mitochondrial membrane to continue cardiolipin synthesis. Fourth, magnesium-dependent phosphatidate cytidylyltransferase catalyzes the conversion of PA into CDP-diacylglycerol. Fifth, CDP-diacylglycerol--glycerol-3-phosphate 3-phosphatidyltransferase synthesizes phosphatidylglycerophosphate (PGP). Sixth, phosphatidylglycerophosphatase and protein-tyrosine phosphatase dephosphorylates PGP to form phosphatidylglycerol (PG). Last, cardiolipin synthase catalyzes the synthesis of cardiolipin by transferring a phosphatidyl group from a second CDP-diacylglycerol to PG. It requires a divalent metal cation cofactor. Newly synthesized cardiolipins undergo remodeling, a process carried out by the enzyme tafazzin. A mutated tafazzin gene disrupts this post-synthetic remodeling and causes Barth syndrome (BTHS), an X-linked human disease (PMID: 16973164). BTHS patients seem to lack acyl specificity and consequently, many potential cardiolipin species can exist (PMID: 16226238).

## Reactions
1. NADH + Dihydroxyacetone phosphate + Hydrogen Ion => NAD + Glycerol 3-phosphate; catalyst: Glycerol-3-phosphate dehydrogenase [NAD(+)], cytoplasmic (GPD1)
2. Isotetradecanoyl-CoA + Glycerol 3-phosphate => Coenzyme A + LPA(i-14:0/0:0); catalyst: Glycerol-3-phosphate acyltransferase 1, mitochondrial (GPAM)
3. LPA(i-14:0/0:0) + Anteisotridecanoyl-CoA => Coenzyme A + PA(i-14:0/a-13:0); catalyst: 1-acyl-sn-glycerol-3-phosphate acyltransferase epsilon (AGPAT5)
4. Cytidine triphosphate + PA(i-14:0/a-13:0) => CDP-DG(i-14:0/a-13:0) + Pyrophosphate; catalyst: Phosphatidate cytidylyltransferase 2 (CDS2); EC 2.7.7.41
5. CDP-DG(i-14:0/a-13:0) + Glycerol 3-phosphate => Cytidine monophosphate + PGP(i-14:0/a-13:0); catalyst: CDP-diacylglycerol--glycerol-3-phosphate 3-phosphatidyltransferase, mitochondrial (PGS1); EC 2.7.8.5
6. Water + PGP(i-14:0/a-13:0) => PG(i-14:0/a-13:0) + Phosphate; catalyst: Phosphatidylglycerophosphatase and protein-tyrosine phosphatase 1 (PTPMT1)
7. CDP-DG(i-19:0/i-17:0) + PG(i-14:0/a-13:0) => Cytidine monophosphate + CL(i-14:0/a-13:0/i-19:0/i-17:0); catalyst: Cardiolipin synthase (CRLS1)

## Linked pathways
Glycolysis via Dihydroxyacetone phosphate

## Proteins
Phosphatidate cytidylyltransferase 2 (CDS2, O95674); Cardiolipin synthase (CRLS1, Q9UJA2); CDP-diacylglycerol--glycerol-3-phosphate 3-phosphatidyltransferase, mitochondrial (PGS1, Q32NB8); Glycerol-3-phosphate acyltransferase 1, mitochondrial (GPAM, Q9HCL2); Glycerol-3-phosphate dehydrogenase [NAD(+)], cytoplasmic (GPD1, P21695); Phosphatidylglycerophosphatase and protein-tyrosine phosphatase 1 (PTPMT1, Q8WUK0); 1-acyl-sn-glycerol-3-phosphate acyltransferase epsilon (AGPAT5, Q9NUQ2)

## Metabolites
Anteisotridecanoyl-CoA; CDP-DG(i-14:0/a-13:0); CDP-DG(i-19:0/i-17:0); CL(i-14:0/a-13:0/i-19:0/i-17:0); Coenzyme A; Cytidine monophosphate; Cytidine triphosphate; Dihydroxyacetone phosphate; Glycerol 3-phosphate; Hydrogen Ion; Isotetradecanoyl-CoA; LPA(i-14:0/0:0); NAD; NADH; PA(i-14:0/a-13:0); PG(i-14:0/a-13:0); PGP(i-14:0/a-13:0); Phosphate; Pyrophosphate; Water

## References
PMID 16678169, PMID 21173190, PMID 22409430, PMID 18238778, PMID 16460752, PMID 24549054, PMID 7772607, PMID 14702039, PMID 17974005